Lactobacillus jensenii IM11 (Tjmoutinho/Lactobacillus): Exchange and demand reactions
Organism: Lactobacillus jensenii IM11
90 reactions.

Boundary reactions, extracellular, both ways: L-methionine R-oxide; Pb; Glycine; H+; L-alanylglycine; ala-L-Thr-L; PPi; ala-L-glu-L; Salicin; Cd2+; GLUM; D-Fructose; Glycerol-3-phosphate; H2O; L-Glutamate; Na+; Cu2+; D-Mannitol; Cys-Gly; NH3; L-Arginine; Ornithine; Maltose; Glycerol; Gly-Met; Phosphate; L-Methionine; Zn2+; ala-L-asp-L; Sucrose; Dulcose; Gly-Phe; D-Serine; L-Serine; D-Methionine; N-Acetyl-D-glucosamine; Gly-Cys; Ursin; LACT; XAN; Gly-Gln; Sorbitol; D-Alanine; Mg; D-Mannose; Thyminose; Gly-Tyr; fe3; Co2+; L-Methionine S-oxide; Hg2+; Ala-Leu; gly-asp-L; D-Glucose; TRHL; D-Ribose; HYXN; gly-pro-L; Gly-Leu; O2; gly-glu-L; Ala-Gln; Uracil; L-Glutamine; met-L-ala-L; gly-asn-L; K+; Ala-His; Thiamin; CELB; CO2; ocdca; Menaquinone 7; Riboflavin; Putrescine; L-Lysine; Sulfate; Nicotinamide ribonucleotide; meso-2,6-Diaminopimelate; L-Valine; Cl-; Mn2+; Ca2+; Heme; Folate; L-Tryptophan; PAN; Spermidine; L-Isoleucine.

Boundary reactions, cytosol, both ways: Biomass.